1174_or_mb1_mdr_rdr_dp_mb2_lib_bz_fix (JorgeAEP/JorgeEspejel_MasterThesis): Glycine and Serine Metabolism
Organism: an organism or community that the file does not name
12 reactions and 21 genes.
The model file names no subsystems; reactions are grouped by the subsystem or pathway that their identifiers have in BiGG, VMH, KEGG or MetaCyc, so a group may be only a fragment of its pathway.

1. (S)-alpha-hydroxyglutarate dehydrogenase (AHGDx), EC 1.1.1.272, 1.1.1.399
   (S)-2-Hydroxyglutarate + NAD+ <=> 2-Oxoglutarate + H+ + NADH  (cytosol)
   Genes: CMLODL_02837

2. D-serine dehydrogenase (DSERDHr)
   NADP+ + D-Serine <=> 2-Aminomalonate semialdehyde + H+ + NADPH  (cytosol)
   Genes: CMLODL_05280

3. L-serine dehydrogenase (LSERDHr), EC 1.1.1.276
   NADP+ + L-Serine <=> 2-Aminomalonate semialdehyde + H+ + NADPH  (cytosol)
   Genes: CMLODL_05280

4. Phosphoglycerate dehydrogenase (PGCD), EC 1.1.1.95
   3-Phospho-D-glycerate + NAD+ => 3-Phosphohydroxypyruvate + H+ + NADH  (cytosol)
   Genes: CMLODL_02369 or CMLODL_02837 or CMLODL_04505 or CMLODL_04566 or CMLODL_04832 or CMLODL_05452

5. Phosphoserine transaminase (PSERT), EC 2.6.1.52
   3-Phosphohydroxypyruvate + L-Glutamate => 2-Oxoglutarate + O-Phospho-L-serine  (cytosol)
   Genes: CMLODL_01743

6. Phosphoserine phosphatase (L-serine) (PSP_L), EC 3.1.3.3
   H2O + O-Phospho-L-serine => Phosphate + L-Serine  (cytosol)
   Genes: CMLODL_03095 or (CMLODL_03710 and CMLODL_05225)

7. Glycine hydroxymethyltransferase, reversible (GHMT2r), EC 2.1.2.1
   L-Serine + 5,6,7,8-Tetrahydrofolate <=> Glycine + H2O + 5,10-Methylenetetrahydrofolate  (cytosol)
   Genes: CMLODL_01977 or CMLODL_04289

8. Glycine C-acetyltransferase (GLYAT), EC 2.3.1.29, 2.3.1.37
   Acetyl-CoA + Glycine <=> L-2-Amino-3-oxobutanoate + CoA  (cytosol)
   Genes: CMLODL_04409

9. L-serine deaminase (SERD_L), EC 4.3.1.15, 4.3.1.17, 4.3.1.19
   L-Serine => Ammonium + Pyruvate  (cytosol)
   Genes: CMLODL_00347 or CMLODL_05406

10. D-serine deaminase (SERD_D), EC 4.3.1.18
   D-Serine => Ammonium + Pyruvate  (cytosol)
   Genes: CMLODL_04641

11. S-2-hydroxyglutarate oxidase (SHGO)
   (S)-2-Hydroxyglutarate + O2 => 2-Oxoglutarate + Hydrogen peroxide  (cytosol)
   Genes: CMLODL_02451

12. L-threonine dehydrogenase (THRD), EC 1.1.1.103
   NAD+ + L-Threonine => L-2-Amino-3-oxobutanoate + H+ + NADH  (cytosol)
   Genes: CMLODL_03436 or CMLODL_04214 or CMLODL_05544

Genes: CMLODL_02837, CMLODL_05280, CMLODL_01977, CMLODL_04289, CMLODL_04409, CMLODL_02369, CMLODL_04505, CMLODL_04566, CMLODL_04832, CMLODL_05452, CMLODL_01743, CMLODL_03095, CMLODL_03710, CMLODL_05225, CMLODL_04641, CMLODL_00347, CMLODL_05406, CMLODL_02451, CMLODL_03436, CMLODL_04214, CMLODL_05544